KBase model GCF_000008925.1: Glutathione metabolism
Organism: Ligilactobacillus salivarius UCC118
3 reactions and 3 genes.
The model file names no subsystems; reactions are grouped by the subsystem or pathway that their identifiers have in BiGG, VMH, KEGG or MetaCyc, so a group may be only a fragment of its pathway.

- H2O + Cys-Gly ⇌ Glycine + L-Cysteine in the cytosol. L-cysteinylglycine dipeptidase (EC 3.4.11.1, 3.4.11.2, 3.4.11.23), encoded by LSL_1269 or LSL_1084. KEGG R00899.
- ATP + L-Glutamate + L-Cysteine → ADP + Phosphate + H+ + gamma-Glutamylcysteine in the cytosol. L-Glutamate:L-cysteine gamma-ligase (ADP-forming) (EC 6.3.2.2), encoded by LSL_0057. KEGG R00894.
- L-Glutamate + Cys-Gly → H2O + GSH in the cytosol. glutathione gamma-glutamylaminopeptidase (EC 2.3.2.2, 3.4.19.13), no gene assigned. KEGG R00494.

Genes: LSL_0057, LSL_1269, LSL_1084